capricolum_protein (tomstoten/bionetwork_project): Glycerophospholipid metabolism
Organism: an organism or community that the file does not name
15 reactions and 7 genes.
The model file names no subsystems; reactions are grouped by the subsystem or pathway that their identifiers have in BiGG, VMH, KEGG or MetaCyc, so a group may be only a fragment of its pathway.
Gene identifiers with a prefix, such as mcp:MCAP_0150, appear to be sequence matches in KEGG and can belong to other species.

- 2 Phosphatidylglycerol <-> Glycerol + Cardiolipin in the cytosol. cardiolipin synthase (EC 2.7.8.-), encoded by mcp:MCAP_0150.
- 1,2-diacyl-sn-glycerol 3-phosphate + CTP <-> CDP-diacylglycerol + PPi in the cytosol. CTP:phosphatidate cytidyltransferase (EC 2.7.7.41), encoded by mcp:MCAP_0340.
- Glycerol-3-phosphate + CDP-diacylglycerol <-> Phosphatidylglycerophosphate + CMP + H+ in the cytosol. CDPdiacylglycerol:sn-glycerol-3-phosphate 3-phosphatidyltransferase (EC 2.7.8.5), encoded by mcp:MCAP_0808.
- Glycerophosphoethanolamine + H2O -> Aminoethanol + H+ + Glycerol-3-phosphate in the cytosol. Glycerophosphodiester phosphodiesterase (Glycerophosphoethanolamine) (EC 3.1.4.2, 3.1.4.46), encoded by mcp:MCAP_0139.
- FAD + Glycerol-3-phosphate <-> Glycerone-phosphate + FADH2 in the cytosol. RXN-6841 (EC 1.1.5.3, 1.1.99.5), encoded by mcp:MCAP_0219.
- NAD + Glycerol-3-phosphate <-> NADH + H+ + Glycerone-phosphate in the cytosol. 1.1.1.8-RXN (EC 1.1.1.94), encoded by mcp:MCAP_0576.
- NADP + Glycerol-3-phosphate <-> NADPH + H+ + Glycerone-phosphate in the cytosol. Glycerol-3-Phosphate Dehydrogenase (Nad(P)+)-(Nadp) (EC 1.1.1.94), encoded by mcp:MCAP_0576.
- Glycerophosphocholine + H2O -> Choline + H+ + Glycerol-3-phosphate in the cytosol. Sn-Glycero-3-Phosphocholine Glycerophosphohydrolase (EC 3.1.4.2, 3.1.4.46), encoded by mcp:MCAP_0139.
- L-Serine + Lecithin <-> ps_BS + Choline in the cytosol. rxn07255, no gene assigned.
- H+ + ps_BS <-> CO2 + Phosphatidylethanolamine in the cytosol. Phsophatidyl-L-serine carboxy-lyase (EC 4.1.1.65), no gene assigned.
- Phosphatidylethanolamine + S-Adenosyl-L-methionine <-> Phosphatidyl-N-methylethanolamine + S-Adenosyl-homocysteine + H+ in the cytosol. S-Adenosyl-L-methionine:phosphatidylethanolamine N-methyltransferase (EC 2.1.1.17), encoded by cavi:CAV_0751.
- Phosphatidyl-N-dimethylethanolamine + S-Adenosyl-L-methionine <-> Lecithin + S-Adenosyl-homocysteine + H+ in the cytosol. S-Adenosyl-L-Methionine:Phosphatidyl-N-Dimethylethanolamine N-Methyltransferase (EC 2.1.1.71), encoded by cavi:CAV_0751.
- S-Adenosyl-L-methionine + Phosphatidyl-N-methylethanolamine <-> S-Adenosyl-homocysteine + H+ + Phosphatidyl-N-dimethylethanolamine in the cytosol. Phosphatidyl-N-Methylethanolamine N-Methyltransferase (EC 2.1.1.71), encoded by cavi:CAV_0751.
- H2O + Phosphatidylethanolamine <-> L-2-Lysophosphatidylethanolamine + H+ + Fatty acid in the cytosol. phosphatidylethanolamine 2-acylhydrolase, no gene assigned.
- 2,3-Bis-O-(geranylgeranyl)glycerol 1-phosphate + 8 NADPH + 8 H+ -> (2S)-2,3-bis{[(3R,7R,11R)-3,7,11,15-tetramethylhexadecyl]oxy}propyl phosphate + 8 NADP in the cytosol. 2,3-bis-(O-phytany)l-sn-glycerol 1-phosphate:NADP+ oxidoreductase, no gene assigned.

Genes: mcp:MCAP_0150, mcp:MCAP_0340, mcp:MCAP_0219, mcp:MCAP_0808, mcp:MCAP_0576, mcp:MCAP_0139, cavi:CAV_0751